One subsystem of Path2Models BMID000000140582, a genome-scale metabolic model of Acetobacterium woodii (strain ATCC 29683 / DSM 1030 / JCM 2381 / KCTC 1655): 1 reaction and 3 genes.
The model assigns no subsystems; reactions are grouped by the KEGG pathway of their KEGG reaction, so a group may be only a fragment of its pathway. Arrows are two-way because the pipeline did not curate directions.

reaction | equation | compartment | EC | gene rule | PMID
dTDPglucose 4,6-hydro-lyase | H2O + dTDP-4-dehydro-6-deoxy-alpha-D-glucose <=> dTDP-alpha-D-glucose | intracellular | 4.2.1.46 | Awo_c02320 or MetaCyc_GI4Q_232_MONOMER or MetaCyc_GI4Q_2487_MONOMER | -

Genes: Awo_c02320, MetaCyc_GI4Q_232_MONOMER, MetaCyc_GI4Q_2487_MONOMER

Subsystem: Biosynthesis of vancomycin group antibiotics